Pathway: Biosynthesis of cofactors - Spiroplasma mirum GNAT3597
KEGG pathway satr01240
Organism: Spiroplasma mirum GNAT3597 (Prokaryotes > Bacteria > Mycoplasmatota > Spiroplasma)
Derived from the reference map by orthology, which does not show that the pathway is active here.
Class: Pathway map

Coenzyme A biosynthesis, pantothenate => CoA (module M00120, complete in this genome)
Step 1: Pantothenate => D-4'-Phosphopantothenate. ATP + Pantothenate <=> ADP + D-4'-Phosphopantothenate (R03018, EC 2.7.1.33). Catalysed by type III pantothenate kinase: SATRI_v1c08130.
Step 2: D-4'-Phosphopantothenate => (R)-4'-Phosphopantothenoyl-L-cysteine. CTP + D-4'-Phosphopantothenate + L-Cysteine <=> CMP + Diphosphate + (R)-4'-Phosphopantothenoyl-L-cysteine (R04231, EC 6.3.2.5). Catalysed by phosphopantothenoylcysteine decarboxylase / phosphopantothenate---cysteine ligase: dfp (SATRI_v1c08140).
Step 3: (R)-4'-Phosphopantothenoyl-L-cysteine => Pantetheine 4'-phosphate. (R)-4'-Phosphopantothenoyl-L-cysteine <=> Pantetheine 4'-phosphate + CO2 (R03269, EC 4.1.1.36). Catalysed by phosphopantothenoylcysteine decarboxylase / phosphopantothenate---cysteine ligase: dfp.
Step 4: Pantetheine 4'-phosphate => Dephospho-CoA. ATP + Pantetheine 4'-phosphate <=> Diphosphate + Dephospho-CoA (R03035, EC 2.7.7.3). Catalysed by pantetheine-phosphate adenylyltransferase: coaD (SATRI_v1c02950).
Step 5: Dephospho-CoA => CoA. ATP + Dephospho-CoA <=> ADP + CoA (R00130, EC 2.7.1.24). Catalysed by dephospho-CoA kinase: coaE (SATRI_v1c09850).

C1-unit interconversion, prokaryotes (module M00140, complete in this genome)
Step 1: Tetrahydrofolate => 5,10-Methylenetetrahydrofolate. 5,10-Methylenetetrahydrofolate + Glycine + H2O <=> Tetrahydrofolate + L-Serine (R00945, EC 2.1.2.1). Catalysed by glycine hydroxymethyltransferase: glyA (SATRI_v1c12000).
Step 2: 5,10-Methylenetetrahydrofolate <=> 5,10-Methenyltetrahydrofolate. 5,10-Methylenetetrahydrofolate + NADP+ <=> 5,10-Methenyltetrahydrofolate + NADPH (R01220, EC 1.5.1.5). Catalysed by methylenetetrahydrofolate dehydrogenase (NADP+) / methenyltetrahydrofolate cyclohydrolase: folD (SATRI_v1c08190).
Step 3: 5,10-Methenyltetrahydrofolate <=> 10-Formyltetrahydrofolate. 5,10-Methenyltetrahydrofolate + H2O <=> 10-Formyltetrahydrofolate + H+ (R01655, EC 3.5.4.9). Catalysed by methylenetetrahydrofolate dehydrogenase (NADP+) / methenyltetrahydrofolate cyclohydrolase: folD.
Step 4: 10-Formyltetrahydrofolate => Tetrahydrofolate. Tetrahydrofolate + Formate + ATP <=> ADP + Orthophosphate + 10-Formyltetrahydrofolate (R00943, EC 6.3.4.3). Catalysed by formate--tetrahydrofolate ligase: fhs (SATRI_v1c08180).

Adenine ribonucleotide biosynthesis, IMP => ADP,ATP (module M00049, partly present)
Step 1: IMP => N6-(1,2-Dicarboxyethyl)-AMP. GTP + IMP + L-Aspartate <=> GDP + Orthophosphate + N6-(1,2-Dicarboxyethyl)-AMP (R01135, EC 6.3.4.4). Catalysed by adenylosuccinate synthase: purA (SATRI_v1c02720).
Step 2: N6-(1,2-Dicarboxyethyl)-AMP => AMP. N6-(1,2-Dicarboxyethyl)-AMP <=> Fumarate + AMP (R01083, EC 4.3.2.2). Catalysed by adenylosuccinate lyase: purB (SATRI_v1c02730).
Step 3: AMP => ADP. ATP + AMP <=> 2 ADP (R00127, EC 2.7.4.3). Catalysed by adenylate kinase: adk (SATRI_v1c03370).
Step 4: ADP => ATP. Reaction R00331. No gene is listed for this step.

Pyrimidine ribonucleotide biosynthesis, UMP => UDP/UTP,CDP/CTP (module M00052, partly present)
Step 1: UMP <=> UDP. ATP + UMP <=> ADP + UDP (R00158, EC 2.7.4.22). Catalysed by uridylate kinase: pyrH (SATRI_v1c08970).
Step 2: UDP <=> UTP. Reaction R00156. No gene is listed for this step.
Step 3: UTP => CTP. ATP + UTP + Ammonia <=> ADP + Orthophosphate + CTP (R00571, EC 6.3.4.2). Catalysed by CTP synthase: pyrG (SATRI_v1c02600). Alternatively: ATP + UTP + L-Glutamine + H2O <=> ADP + Orthophosphate + CTP + L-Glutamate (R00573, EC 6.3.4.2). Catalysed by CTP synthase: pyrG.
Step 4: CTP <=> CDP. Reaction R00570. No gene is listed for this step.

Further reactions
* L-Glutamate => L-Glutamyl-tRNA(Glu). tRNA(Glu) + L-Glutamate + ATP <=> L-Glutamyl-tRNA(Glu) + Diphosphate + AMP (R05578, EC 6.1.1.24). Catalysed by nondiscriminating glutamyl-tRNA synthetase: gltX (SATRI_v1c02560).
* 5-Amino-6-(5'-phospho-D-ribitylamino)uracil => 5-Amino-6-(1-D-ribitylamino)uracil. 5-Amino-6-(5'-phospho-D-ribitylamino)uracil + H2O <=> 5-Amino-6-(1-D-ribitylamino)uracil + Orthophosphate (R07280, EC 3.1.3.104). Catalysed by 5-amino-6-(5-phospho-D-ribitylamino)uracil phosphatase: yitU (SATRI_v1c01640).
* Riboflavin => FMN. ATP + Riboflavin <=> ADP + FMN (R00549, EC 2.7.1.26). Catalysed by riboflavin kinase / FMN adenylyltransferase: ribC (SATRI_v1c08110).
* FMN => FAD. ATP + FMN <=> Diphosphate + FAD (R00161, EC 2.7.7.2). Catalysed by riboflavin kinase / FMN adenylyltransferase: ribC.
* Adenylyl-[sulfur-carrier protein] => Thiocarboxy-[sulfur-carrier protein]. [Enzyme]-S-sulfanylcysteine + Adenylyl-[sulfur-carrier protein] + Reduced acceptor <=> AMP + Thiocarboxy-[sulfur-carrier protein] + [Enzyme]-cysteine + Acceptor (R07461, EC 2.8.1.4). Catalysed by tRNA uracil 4-sulfurtransferase: thiI (SATRI_v1c10060).
* Cob(II)yrinate a,c diamide => Adenosyl cobyrinate a,c diamide. 2 ATP + 2 Cob(II)yrinate a,c diamide + [Reduced NADPH---hemoprotein reductase] <=> 2 Triphosphate + 2 Adenosyl cobyrinate a,c diamide + [Oxidized NADPH---hemoprotein reductase] (R12184, EC 2.5.1.17). Catalysed by cob(I)alamin adenosyltransferase: cobO (SATRI_v1c01570).
* Nicotinate D-ribonucleotide => Deamino-NAD+. ATP + Nicotinate D-ribonucleotide <=> Diphosphate + Deamino-NAD+ (R03005, EC 2.7.7.18). Catalysed by nicotinate-nucleotide adenylyltransferase: nadD (SATRI_v1c05660).
* Deamino-NAD+ => NAD+. ATP + Deamino-NAD+ + Ammonia <=> AMP + Diphosphate + NAD+ (R00189, EC 6.3.1.5). Catalysed by NAD+ synthase: nadE (SATRI_v1c05260).
* D-Fructose 6-phosphate => D-Mannose 6-phosphate. D-Mannose 6-phosphate <=> D-Fructose 6-phosphate (R00772, EC 5.3.1.8). Catalysed by mannose-6-phosphate isomerase: manA (SATRI_v1c00720).
* Dihydropteroate => Dihydrofolate. ATP + Dihydropteroate + L-Glutamate <=> ADP + Orthophosphate + Dihydrofolate (R02237, EC 6.3.2.12, 6.3.2.17). Catalysed by dihydrofolate synthase / folylpolyglutamate synthase: folC (SATRI_v1c10760).
* Dihydrofolate <=> Tetrahydrofolate. Tetrahydrofolate + NAD+ <=> Dihydrofolate + NADH + H+ (R00936, EC 1.5.1.3). Catalysed by dihydrofolate reductase: dfrA (SATRI_v1c04860).
* Dihydrofolate <=> Tetrahydrofolate. Tetrahydrofolate + NADP+ <=> Dihydrofolate + NADPH + H+ (R00939, EC 1.5.1.3). Catalysed by dihydrofolate reductase: dfrA.
* Thiamine => Thiamin diphosphate. ATP + Thiamine <=> AMP + Thiamin diphosphate (R00619, EC 2.7.6.2). Catalysed by thiamine pyrophosphokinase: thiN (SATRI_v1c10250).
* NAD+ => NADP+. ATP + NAD+ <=> ADP + NADP+ (R00104, EC 2.7.1.23). Catalysed by NAD+ kinase: ppnK (SATRI_v1c02220).
* Dihydrofolate <=> Folate. Dihydrofolate + NAD+ <=> Folate + NADH + H+ (R02235, EC 1.5.1.3). Catalysed by dihydrofolate reductase: dfrA.
* Folate => Tetrahydrofolate. Tetrahydrofolate + 2 NAD+ <=> Folate + 2 NADH + 2 H+ (R00937, EC 1.5.1.3). Catalysed by dihydrofolate reductase: dfrA.
* Tetrahydrofolate <=> THF-L-glutamate. ATP + Tetrahydrofolate + L-Glutamate <=> ADP + Orthophosphate + THF-L-glutamate (R00942, EC 6.3.2.17). Catalysed by dihydrofolate synthase / folylpolyglutamate synthase: folC.
* Folate => Tetrahydrofolate. Tetrahydrofolate + 2 NADP+ <=> Folate + 2 NADPH + 2 H+ (R00940, EC 1.5.1.3). Catalysed by dihydrofolate reductase: dfrA.
* Dihydrofolate <=> Folate. Dihydrofolate + NADP+ <=> Folate + NADPH + H+ (R02236, EC 1.5.1.3). Catalysed by dihydrofolate reductase: dfrA.
* Thiamine => 5-(2-Hydroxyethyl)-4-methylthiazole + 4-Amino-5-hydroxymethyl-2-methylpyrimidine. Thiamine + H2O <=> 4-Amino-5-hydroxymethyl-2-methylpyrimidine + 5-(2-Hydroxyethyl)-4-methylthiazole + H+ (R02133, EC 3.5.99.2). Catalysed by thiaminase (transcriptional activator TenA): SATRI_v1c01060.
* Enzyme N6-(dihydrolipoyl)lysine <=> Enzyme N6-(lipoyl)lysine. Enzyme N6-(dihydrolipoyl)lysine + NAD+ <=> Enzyme N6-(lipoyl)lysine + NADH + H+ (R07618, EC 1.8.1.4). Catalysed by dihydrolipoyl dehydrogenase: pdhD (SATRI_v1c03700).
* L-Methionine => S-Adenosyl-L-methionine. Orthophosphate + Diphosphate + S-Adenosyl-L-methionine <=> ATP + L-Methionine + H2O (R00177, EC 2.5.1.6). Catalysed by S-adenosylmethionine synthetase: metK (SATRI_v1c01300).
* Nicotinamide => Nicotinate. Nicotinamide + H2O <=> Nicotinate + Ammonia (R01268, EC 3.5.1.19). Catalysed by nicotinamidase/pyrazinamidase: pncA (SATRI_v1c02390).
* Nicotinate => Nicotinate D-ribonucleotide. Nicotinate D-ribonucleotide + Diphosphate + ADP + Orthophosphate <=> Nicotinate + 5-Phospho-alpha-D-ribose 1-diphosphate + ATP + H2O + H+ (R01724, EC 6.3.4.21). Catalysed by nicotinate phosphoribosyltransferase: pncB (SATRI_v1c11220).
* Cob(I)alamin => Cobamide coenzyme. ATP + Cob(I)alamin <=> Triphosphate + Cobamide coenzyme (R01492, EC 2.5.1.17). Catalysed by cob(I)alamin adenosyltransferase: cobO.
* Octanoic acid => [Lipoyl-carrier protein E2]-N6-octanoyl-L-lysine. ATP + Octanoic acid + Lipoyl-carrier protein E2 <=> [Lipoyl-carrier protein E2]-N6-octanoyl-L-lysine + AMP + Diphosphate (R12429, EC 6.3.1.20). Catalysed by lipoate---protein ligase: lplA (SATRI_v1c03660).
* 7,8-Dihydrobiopterin => Tetrahydrobiopterin. Tetrahydrobiopterin + NADP+ <=> 7,8-Dihydrobiopterin + NADPH + H+ (R11765, EC 1.5.1.3). Catalysed by dihydrofolate reductase: dfrA.
* THF-polyglutamate <=> THF-polyglutamate. ATP + THF-polyglutamate(n) + L-Glutamate <=> ADP + Orthophosphate + THF-polyglutamate(n+1) (R04241, EC 6.3.2.17). Catalysed by dihydrofolate synthase / folylpolyglutamate synthase: folC.

Modules complete in this genome
* C1-unit interconversion, prokaryotes (M00140)
* Coenzyme A biosynthesis, pantothenate => CoA (M00120)
